Tricarboxylic acid cycle and glyoxylate/dicarboxylate metabolism in an organism or community that the file does not name
Subsystem of workspaceWorkingMsiModel25Aug (franciscozorrilla/Chalmers-iGEM2018), a genome-scale metabolic model of an organism or community that the file does not name. It holds 33 reactions and 55 genes.

- oxalosuccinate -> AKG + CO2 in the system. HMR_4111 (EC 1.1.1.42), encoded by IDH1 or IDH2.
- AKG + thiamin-PP -> 3-carboxy-1-hydroxypropyl-ThPP + CO2 in the system. HMR_4209 (EC 1.2.4.2), encoded by OGDH or DHTKD1 or OGDHL.
- 3-carboxy-1-hydroxypropyl-ThPP + lipoamide -> S-succinyldihydrolipoamide + thiamin-PP in the system. HMR_6413 (EC 1.2.4.2), encoded by OGDH or DHTKD1 or OGDHL.
- CoA + S-succinyldihydrolipoamide <-> dihydrolipoamide + succinyl-CoA in the system. HMR_6414 (EC 2.3.1.61), encoded by DLSTP1 or DLST.
- acetoacetate + succinyl-CoA -> acetoacetyl-CoA + succinate in the system. HMR_3787 (EC 2.8.3.5), encoded by OXCT1 or OXCT2.
- CoA + GTP + succinate <-> GDP + Pi + succinyl-CoA in the system. HMR_4147 (EC 6.2.1.4), encoded by KANK1 or SUCLA2 or SUCLG1 or SUCLG2.
- ADP + Pi + succinyl-CoA <-> ATP + CoA + succinate in the system. HMR_4152 (EC 6.2.1.5), encoded by SUCLA2 or SUCLG1 or SUCLG2.
- fumarate + ubiquinol <-> succinate + ubiquinone in the system. HMR_4652 (EC 1.3.5.1), encoded by SDHA or SDHB or SDHC or SDHD or LOC642502.
- FADH2 + fumarate <-> FAD + succinate in the system. HMR_8743 (EC 1.3.5.1), encoded by SDHA or SDHB or SDHC or SDHD or LOC642502.
- AKG + CoA + NAD+ -> CO2 + H+ + NADH + succinyl-CoA in the system. HMR_5297 (EC 1.2.4.2), encoded by DLSTP1 or DLD or OGDH or PDHX or DLST or DHTKD1 or OGDHL.
- AKG + lipoamide -> CO2 + S-succinyldihydrolipoamide in the system. HMR_6411 (EC 1.2.4.2), encoded by OGDH or DHTKD1 or OGDHL.
- fumarate + H2O <-> malate in the system. HMR_4408 (EC 4.2.1.2), encoded by FH.
- H+ + NADH + OAA <-> malate + NAD+ in the system. HMR_4139 (EC 1.1.1.37), encoded by MDH1 or MDH1B or MDH2.
- cis-aconitate + H2O <-> citrate in the system. HMR_4458 (EC 4.2.1.3), encoded by ACO2 or ACO1.
- citrate + CoA <-> acetyl-CoA + H2O + OAA in the system. HMR_4145 (EC 2.3.3.1, 2.3.3.3), encoded by CS.
- ATP + citrate + CoA -> acetyl-CoA + ADP + OAA + Pi in the system. HMR_4149 (EC 2.3.3.8), encoded by ACLY.
- citrate <-> isocitrate in the system. HMR_4454 (EC 4.2.1.3), encoded by ACO1 or IREB2 or ACO2 or ACO1.
- isocitrate + NADP+ -> AKG + CO2 + H+ + NADPH in the system. HMR_0710 (EC 1.1.1.42), encoded by IDH1 or IDH2.
- isocitrate + NAD+ -> AKG + CO2 + H+ + NADH in the system. HMR_3957 (EC 1.1.1.41), encoded by IDH3G or IDH3B or IDH3A.
- H+ + NADPH + oxalosuccinate <-> isocitrate + NADP+ in the system. HMR_4585 (EC 1.1.1.42), encoded by IDH1 or IDH2.
- H+ + NADH + oxalosuccinate <-> isocitrate + NAD+ in the system. HMR_4588 (EC 1.1.1.42), encoded by IDH1 or IDH2.
- cis-aconitate + H2O <-> isocitrate in the system. HMR_4589 (EC 4.2.1.3), encoded by ACO2 or ACO1.
- citrate -> acetate + OAA in the system. HMR_5294 (EC 4.1.-.-), encoded by CLYBL.
- H+ + hydroxypyruvate + NADPH -> glycerate + NADP+ in the system. HMR_4465 (EC 1.1.1.79, 1.1.1.81), encoded by GRHPR.
- ATP + glycerate -> 2-phospho-D-glycerate + ADP in the system. HMR_8781, no gene assigned.
- glyoxalate + H2O + O2 -> H2O2 + oxalate in the system. HMR_7704 (EC 1.1.3.15), encoded by HAO1 or HAO2.
- ATP + D-xylulose -> ADP + D-xylulose-1-phosphate in the system. HMR_8772 (EC 2.7.1.3), encoded by KHK.
- D-xylulose-1-phosphate <-> DHAP + glycolaldehyde in the system. HMR_8773 (EC 4.1.2.13), encoded by ALDOC or ALDOB or ALDOA.
- glycolaldehyde + H2O + NAD+ -> glycolate + H+ + NADH in the system. HMR_8775 (EC 1.2.1.3, 1.2.1.4, 1.2.1.5), encoded by ALDH3A2 or ALDH2 or ALDH1B1 or ALDH9A1 or ALDH7A1 or ALDH3B1 or ALDH3A2 or ALDH3A1 or ALDH3B2 or ALDH9A1 or ALDH7A1 or ALDH1A3.
- hydroxypyruvate -> CO2 + glycolaldehyde in the system. HMR_8774, no gene assigned.
- glyoxalate + H+ + NADPH -> glycolate + NADP+ in the system. HMR_8779, no gene assigned.
- glyoxalate + H2O + NAD+ -> H+ + NADH + oxalate in the system. HMR_8780 (EC 1.1.1.27), encoded by LDHB or UEVLD or LDHC or LDHAL6A or LDHD or LDHAL6B.
- H+ + hydroxypyruvate + NADH -> glycerate + NAD+ in the system. HMR_8782 (EC 1.1.1.79, 1.1.1.81), encoded by GRHPR.

Genes: IDH1, IDH2, OXCT1, OXCT2, IDH3G, IDH3B, IDH3A, MDH1, MDH1B, MDH2, CS, KANK1, SUCLA2, SUCLG1, SUCLG2, ACLY, OGDH, DHTKD1, OGDHL, FH, ACO1, IREB2, ACO2, GRHPR, SDHA, SDHB, SDHC, SDHD, LOC642502, CLYBL, DLSTP1, DLD, PDHX, DLST, HAO1, HAO2, KHK, ALDOC, ALDOB, ALDOA, ALDH3A2, ALDH2, ALDH1B1, ALDH9A1, ALDH7A1, ALDH3B1, ALDH3A1, ALDH3B2, ALDH1A3, LDHB, UEVLD, LDHC, LDHAL6A, LDHD, LDHAL6B